B_wexlerae (DriesClose/Validation-PaRMMoSaHN): phosphatidylethanolamine biosynthesis I
Organism: an organism or community that the file does not name
17 reactions and 1 gene.

1. Phsophatidyl-L-serine carboxy-lyase (rxn06090_c0), EC 4.1.1.65
   H+ + ps_BS => CO2 + Phosphatidylethanolamine  (cytosol)
   Genes: KMAKEL_01335

2. Phosphatidylserine decarboxylase (n-C12:0) (rxn09197_c0), EC 4.1.1.65
   2 H+ + phosphatidylserine didodecanoyl => CO2 + phosphatidylethanolamine didodecanoyl  (cytosol)
   Genes: KMAKEL_01335

3. Phosphatidylserine decarboxylase (n-C14:0) (rxn09198_c0), EC 4.1.1.65
   2 H+ + phosphatidylserine ditetradecanoyl => CO2 + phosphatidylethanolamine ditetradecanoyl  (cytosol)
   Genes: KMAKEL_01335

4. Phosphatidylserine decarboxylase (n-C14:1) (rxn09199_c0), EC 4.1.1.65
   2 H+ + phosphatidylserine ditetradec-7-enoyl => CO2 + phosphatidylethanolamine ditetradec-7-enoyl  (cytosol)
   Genes: KMAKEL_01335

5. Phosphatidylserine decarboxylase (n-C16:0) (rxn09200_c0), EC 4.1.1.65
   2 H+ + phosphatidylserine dihexadecanoyl => CO2 + phosphatidylethanolamine dihexadecanoyl  (cytosol)
   Genes: KMAKEL_01335

6. Phosphatidylserine decarboxylase (n-C16:1) (rxn09201_c0), EC 4.1.1.65
   2 H+ + phosphatidylserine dihexadec-9-enoyl => CO2 + phosphatidylethanolamine dihexadec-9enoyl  (cytosol)
   Genes: KMAKEL_01335

7. Phosphatidylserine decarboxylase (n-C18:0) (rxn09202_c0), EC 4.1.1.65
   2 H+ + phosphatidylserine dioctadecanoyl => CO2 + phosphatidylethanolamine dioctadecanoyl  (cytosol)
   Genes: KMAKEL_01335

8. Phosphatidylserine decarboxylase (n-C18:1) (rxn09203_c0), EC 4.1.1.65
   2 H+ + phosphatidylserine dioctadec-11-enoyl => CO2 + phosphatidylethanolamine dioctadec-11-enoyl  (cytosol)
   Genes: KMAKEL_01335

9. Phosphatidylserine decarboxylase (Ecoli) (rxn10110_c0), EC 4.1.1.65
   H+ + phosphatidylserine (Ecoli) => CO2 + Phosphatidylethanolamine (Ecoli)  (cytosol)
   Genes: KMAKEL_01335

10. isoheptadecanoyl-phosphatidylserine decarboxylase (rxn10232_c0), EC 4.1.1.65
   2 H+ + Diisoheptadecanoylphosphatidylserine <=> CO2 + Diisoheptadecanoylphosphatidylethanolamine  (cytosol)
   Genes: KMAKEL_01335

11. anteisoheptadecanoyl-phosphatidylserine decarboxylase (rxn10233_c0), EC 4.1.1.65
   2 H+ + Dianteisoheptadecanoylphosphatidylserine <=> CO2 + Dianteisoheptadecanoylphosphatidylethanolamine  (cytosol)
   Genes: KMAKEL_01335

12. isotetradecanoyl-phosphatidylserine decarboxylase (rxn10234_c0), EC 4.1.1.65
   2 H+ + Diisotetradecanoylphosphatidylserine <=> CO2 + Diisotetradecanoylphosphatidylethanolamine  (cytosol)
   Genes: KMAKEL_01335

13. isopentadecanoyl-phosphatidylserine decarboxylase (rxn10235_c0), EC 4.1.1.65
   2 H+ + Diisopentadecanoylphosphatidylserine <=> CO2 + Diisopentadecanoylphosphatidylethanolamine  (cytosol)
   Genes: KMAKEL_01335

14. anteisopentadecanoyl-phosphatidylserine decarboxylase (rxn10236_c0), EC 4.1.1.65
   2 H+ + Dianteisopentadecanoylphosphatidylserine <=> CO2 + Dianteisopentadecanoylphosphatidylethanolamine  (cytosol)
   Genes: KMAKEL_01335

15. isohexadecanoyl-phosphatidylserine decarboxylase (rxn10237_c0), EC 4.1.1.65
   2 H+ + Diisohexadecanoylphosphatidylserine <=> CO2 + Diisohexadecanoylphosphatidylethanolamine  (cytosol)
   Genes: KMAKEL_01335

16. archaetidylserine decarboxylase (rxn10440_c0), EC 4.1.1.65
   H+ + 2,3-O-phytanyl-sn-glycero-1-phosphoserine => CO2 + 2,3-O-phytanyl-sn-glycero-1-phosphoethanolamine  (cytosol)
   Genes: KMAKEL_01335

17. hydroxyarchaetidylserine decarboxylase (rxn10553_c0), EC 4.1.1.65
   H+ + 2-O-(3’-hydroxy)phytanyl-3-O-phytanyl-sn-glycero-l-phosphoserine => CO2 + 2-O-(3’-hydroxy)phytanyl-3-O-phytanyl-sn-glycero-l-phosphoethanolamine  (cytosol)
   Genes: KMAKEL_01335